A KEGG organism pathway
Organism: Streptococcus iniae YSFST01-82 (Prokaryotes > Bacteria > Bacilli > Streptococcus)
Projected from a reference pathway through KEGG orthologs, so not all of it need apply to this organism.

Reaction sequence 1
Step 1: Pyruvate + Thiamin diphosphate => 2-(alpha-Hydroxyethyl)thiamine diphosphate. Pyruvate + Thiamin diphosphate <=> 2-(alpha-Hydroxyethyl)thiamine diphosphate + CO2 (R00014, EC 1.2.4.1). Catalysed by pyruvate dehydrogenase E1 component subunit alpha: SI82_04010; pyruvate dehydrogenase E1 component subunit beta: SI82_04015.
Step 2: 2-(alpha-Hydroxyethyl)thiamine diphosphate + Enzyme N6-(lipoyl)lysine <=> [Dihydrolipoyllysine-residue acetyltransferase] S-acetyldihydrolipoyllysine + Thiamin diphosphate (R03270, EC 1.2.4.1). Catalysed by pyruvate dehydrogenase E1 component subunit alpha: SI82_04010; pyruvate dehydrogenase E1 component subunit beta: SI82_04015.
Step 3: [Dihydrolipoyllysine-residue acetyltransferase] S-acetyldihydrolipoyllysine <=> Acetyl-CoA + Enzyme N6-(dihydrolipoyl)lysine. Acetyl-CoA + Enzyme N6-(dihydrolipoyl)lysine <=> CoA + [Dihydrolipoyllysine-residue acetyltransferase] S-acetyldihydrolipoyllysine (R02569, EC 2.3.1.12). Catalysed by pyruvate dehydrogenase E2 component (dihydrolipoyllysine-residue acetyltransferase): SI82_04020.
* Alternative to steps 1-3: Pyruvate => Acetyl-CoA. Pyruvate + CoA + NAD+ <=> Acetyl-CoA + CO2 + NADH + H+ (R00209, EC 1.2.1.104). Catalysed by pyruvate dehydrogenase E1 component subunit alpha: SI82_04010; pyruvate dehydrogenase E1 component subunit beta: SI82_04015; dihydrolipoyl dehydrogenase: SI82_04025; pyruvate dehydrogenase E2 component (dihydrolipoyllysine-residue acetyltransferase): SI82_04020. Alternatively: 2 Reduced ferredoxin + Acetyl-CoA + CO2 + 2 H+ <=> 2 Oxidized ferredoxin + Pyruvate + CoA (R01196, EC 1.2.7.1). Catalysed by pyruvate-ferredoxin/flavodoxin oxidoreductase: SI82_01420. Alternatively: Pyruvate + CoA + Oxidized flavodoxin <=> Acetyl-CoA + CO2 + Reduced flavodoxin (R10866, EC 1.2.8.1). Catalysed by pyruvate-ferredoxin/flavodoxin oxidoreductase: SI82_01420.
Step 4: Enzyme N6-(dihydrolipoyl)lysine <=> Enzyme N6-(lipoyl)lysine. Enzyme N6-(dihydrolipoyl)lysine + NAD+ <=> Enzyme N6-(lipoyl)lysine + NADH + H+ (R07618, EC 1.8.1.4). Catalysed by dihydrolipoyl dehydrogenase: SI82_04025.

Reaction sequence 2
Step 1: Acetyl-CoA <=> Acetyl phosphate. Acetyl-CoA + Orthophosphate <=> CoA + Acetyl phosphate (R00230, EC 2.3.1.8). Catalysed by phosphate acetyltransferase: eutD (SI82_05205); putative phosphotransacetylase: SI82_01405.
Step 2: Acetyl phosphate <=> Acetate. ATP + Acetate <=> ADP + Acetyl phosphate (R00315, EC 2.7.2.1). Catalysed by acetate kinase: SI82_00875.

Reaction sequence 3 (genes listed for only part of it)
Step 1: Phosphoenolpyruvate => Oxaloacetate. Orthophosphate + Oxaloacetate <=> H2O + Phosphoenolpyruvate + CO2 (R00345, EC 4.1.1.31). Catalysed by phosphoenolpyruvate carboxylase: SI82_06380.
Step 2: Oxaloacetate <=> (S)-Malate. Reaction R00343. No gene is listed for this step.
Step 3: (S)-Malate <=> Pyruvate + CO2. Reaction R00216. No gene is listed for this step.
Step 4: Pyruvate <=> Phosphoenolpyruvate. ATP + Pyruvate + Orthophosphate <=> AMP + Phosphoenolpyruvate + Diphosphate (R00206, EC 2.7.9.1). Catalysed by pyruvate, orthophosphate dikinase: SI82_08410.

Further reactions
* Phosphoenolpyruvate => Pyruvate. ATP + Pyruvate <=> ADP + Phosphoenolpyruvate (R00200, EC 2.7.1.40). Catalysed by pyruvate kinase: SI82_04455.
* Acetyl phosphate => Acetate. Acetyl phosphate + H2O <=> Acetate + Orthophosphate (R00317, EC 3.6.1.7). Catalysed by acylphosphatase: SI82_07525.
* Acetyl-CoA + Formate <=> Pyruvate. Acetyl-CoA + Formate <=> CoA + Pyruvate (R00212, EC 2.3.1.54). Catalysed by formate C-acetyltransferase: SI82_08715.
* (S)-Malate <=> Pyruvate. (S)-Malate + NAD+ <=> Pyruvate + CO2 + NADH + H+ (R00214, EC 1.1.1.38). Catalysed by malate dehydrogenase (oxaloacetate-decarboxylating): SI82_05315.
* Acetyl-CoA => Malonyl-CoA. ATP + Acetyl-CoA + HCO3- <=> ADP + Orthophosphate + Malonyl-CoA (R00742, EC 6.4.1.2). Catalysed by acetyl-CoA carboxylase, biotin carboxylase subunit: SI82_08285; acetyl-CoA carboxylase carboxyl transferase subunit alpha: SI82_08275; acetyl-CoA carboxylase carboxyl transferase subunit beta: SI82_08280; acetyl-CoA carboxylase biotin carboxyl carrier protein: SI82_08295.
* (R)-Lactate <=> Pyruvate. (R)-Lactate + NAD+ <=> Pyruvate + NADH + H+ (R00704, EC 1.1.1.28). Catalysed by D-lactate dehydrogenase: SI82_04870.
* Oxaloacetate <=> Phosphoenolpyruvate. ATP + Oxaloacetate <=> ADP + Phosphoenolpyruvate + CO2 (R00341, EC 4.1.1.49). Catalysed by phosphoenolpyruvate carboxykinase (ATP): SI82_02095.
* Phosphoenolpyruvate => Pyruvate. Nucleoside triphosphate + Pyruvate <=> NDP + Phosphoenolpyruvate (R02320, EC 2.7.1.40). Catalysed by pyruvate kinase: SI82_04455.
* Oxaloacetate => Pyruvate. Oxaloacetate + 2 Sodium cation <=> Pyruvate + CO2 + 2 Sodium cation (R12212, EC 7.2.4.2). Catalysed by oxaloacetate decarboxylase (Na+ extruding) subunit alpha: SI82_02090; carboxybiotin decarboxylase: SI82_02060.
* (S)-Lactate <=> Pyruvate. (S)-Lactate + NAD+ <=> Pyruvate + NADH + H+ (R00703, EC 1.1.1.27). Catalysed by L-lactate dehydrogenase: SI82_05080, SI82_05745.
* Acetaldehyde <=> Acetyl-CoA. Acetaldehyde + CoA + NAD+ <=> Acetyl-CoA + NADH + H+ (R00228, EC 1.2.1.10). Catalysed by acetaldehyde dehydrogenase (acetylating): SI82_01400; acetaldehyde dehydrogenase / alcohol dehydrogenase: SI82_01345, SI82_00370.
* Ethanol <=> Acetaldehyde. Ethanol + NAD+ <=> Acetaldehyde + NADH + H+ (R00754, EC 1.1.1.1). Catalysed by acetaldehyde dehydrogenase / alcohol dehydrogenase: SI82_01345, SI82_00370; alcohol dehydrogenase, propanol-preferring: adhP (SI82_00705).
* (R)-S-Lactoylglutathione => (R)-Lactate. (R)-S-Lactoylglutathione + H2O <=> Glutathione + (R)-Lactate (R01736, EC 3.1.2.6). Catalysed by hydroxyacylglutathione hydrolase: SI82_06280.
* (R)-S-Lactoylglutathione <=> Methylglyoxal. (R)-S-Lactoylglutathione <=> Glutathione + Methylglyoxal (R02530, EC 4.4.1.5). Catalysed by lactoylglutathione lyase: SI82_06875, SI82_06630, SI82_07210.

This pathway is Pyruvate metabolism - Streptococcus iniae YSFST01-82.
KEGG pathway siz00620
Class: Metabolism > Carbohydrate metabolism

Modules complete in this genome
* Phosphate acetyltransferase-acetate kinase pathway, acetyl-CoA => acetate (M00579)
* Pyruvate oxidation, pyruvate => acetyl-CoA (M00307)
